SRR9220275.asm1 (Gibbons-Lab/2021_microbiome_course_data): Thiamine metabolism
Organism: an organism or community that the file does not name
3 reactions and 1 gene.
The model file names no subsystems; reactions are grouped by the subsystem or pathway that their identifiers have in BiGG, VMH, KEGG or MetaCyc, so a group may be only a fragment of its pathway.

- H2O + Thiamin monophosphate => Phosphate + Thiamin in the cytosol. Thiamin phosphatase (EC 3.1.3.2), no gene assigned.
- ATP + Thiamin => AMP + H+ + Thiamine diphosphate in the cytosol. Thiamine diphosphokinase (EC 2.7.6.2), encoded by k141_34_86.
- H2O + Thiamin => 4-Amino-5-hydroxymethyl-2-methylpyrimidine + 4-Methyl-5-(2-hydroxyethyl)-thiazole + H+ in the cytosol. Thiaminase (EC 3.5.99.2), no gene assigned.